# Biosynthesis of secondary metabolites - Auxenochlorella protothecoides (part 1 of 3)
KEGG pathway apro01110
Organism: Auxenochlorella protothecoides (Eukaryotes > Plants > Green algae > Trebouxiophyceae)
Derived from the reference map by orthology, which does not show that the pathway is active here.
Class: Pathway map

Tocopherol/tocotorienol biosynthesis, homogentisate + phytyl/geranylgeranyl-PP => tocopherol/tocotorienol (module M00112, complete in this genome)
1. Phytyl diphosphate + Homogentisate <=> 2-Methyl-6-phytylquinol. Phytyl diphosphate + Homogentisate <=> 2-Methyl-6-phytylquinol + Diphosphate + CO2 (R07500, EC 2.5.1.115). Catalysed by homogentisate phytyltransferase / homogentisate geranylgeranyltransferase: F751_6870.
2. 2-Methyl-6-phytylquinol <=> 2,3-Dimethyl-5-phytylquinol. 2-Methyl-6-phytylquinol + S-Adenosyl-L-methionine <=> 2,3-Dimethyl-5-phytylquinol + S-Adenosyl-L-homocysteine (R07501, EC 2.1.1.295). Catalysed by MPBQ/MSBQ methyltransferase: F751_0698.
3. 2,3-Dimethyl-5-phytylquinol <=> gamma-Tocopherol (R07502, EC 5.5.1.24). Catalysed by tocopherol cyclase: F751_1103.
4. gamma-Tocopherol <=> alpha-Tocopherol. S-Adenosyl-L-methionine + gamma-Tocopherol <=> S-Adenosyl-L-homocysteine + alpha-Tocopherol (R07236, EC 2.1.1.95). Catalysed by tocopherol O-methyltransferase: F751_6137.
5. From the product of step 1: 2-Methyl-6-phytylquinol <=> delta-Tocopherol (R07503, EC 5.5.1.24). Catalysed by tocopherol cyclase: F751_1103.
6. delta-Tocopherol <=> beta-Tocopherol. delta-Tocopherol + S-Adenosyl-L-methionine <=> beta-Tocopherol + S-Adenosyl-L-homocysteine (R07504, EC 2.1.1.95). Catalysed by tocopherol O-methyltransferase: F751_6137.
7. From the substrate of step 1: Geranylgeranyl diphosphate + Homogentisate <=> 6-Geranylgeranyl-2-methylbenzene-1,4-diol. Geranylgeranyl diphosphate + Homogentisate <=> Diphosphate + 6-Geranylgeranyl-2-methylbenzene-1,4-diol + CO2 (R10708, EC 2.5.1.116). Catalysed by homogentisate phytyltransferase / homogentisate geranylgeranyltransferase: F751_6870.
8. 6-Geranylgeranyl-2-methylbenzene-1,4-diol <=> 6-Geranylgeranyl-2,3-dimethylbenzene-1,4-diol. S-Adenosyl-L-methionine + 6-Geranylgeranyl-2-methylbenzene-1,4-diol <=> S-Adenosyl-L-homocysteine + 6-Geranylgeranyl-2,3-dimethylbenzene-1,4-diol (R10710, EC 2.1.1.295). Catalysed by MPBQ/MSBQ methyltransferase: F751_0698.
9. 6-Geranylgeranyl-2,3-dimethylbenzene-1,4-diol <=> gamma-Tocotrienol. gamma-Tocotrienol <=> 6-Geranylgeranyl-2,3-dimethylbenzene-1,4-diol (R10624, EC 5.5.1.24). Catalysed by tocopherol cyclase: F751_1103.
10. gamma-Tocotrienol <=> alpha-Tocotrienol. S-Adenosyl-L-methionine + gamma-Tocotrienol <=> S-Adenosyl-L-homocysteine + alpha-Tocotrienol (R10491, EC 2.1.1.95). Catalysed by tocopherol O-methyltransferase: F751_6137.
11. From the product of step 7: 6-Geranylgeranyl-2-methylbenzene-1,4-diol <=> delta-Tocotrienol. delta-Tocotrienol <=> 6-Geranylgeranyl-2-methylbenzene-1,4-diol (R10623, EC 5.5.1.24). Catalysed by tocopherol cyclase: F751_1103.
12. delta-Tocotrienol <=> beta-Tocotrienol. S-Adenosyl-L-methionine + delta-Tocotrienol <=> S-Adenosyl-L-homocysteine + beta-Tocotrienol (R10492, EC 2.1.1.95). Catalysed by tocopherol O-methyltransferase: F751_6137.

Photorespiration (module M00532, complete in this genome)
1. D-Ribulose 1,5-bisphosphate <=> 2-Phosphoglycolate + 3-Phospho-D-glycerate. D-Ribulose 1,5-bisphosphate + Oxygen <=> 3-Phospho-D-glycerate + 2-Phosphoglycolate (R03140, EC 4.1.1.39). Catalysed by ribulose-bisphosphate carboxylase large chain: rbcL (CP73_p049); ribulose-bisphosphate carboxylase small chain: F751_5580.
2. 2-Phosphoglycolate <=> Glycolate. 2-Phosphoglycolate + H2O <=> Glycolate + Orthophosphate (R01334, EC 3.1.3.18). Catalysed by phosphoglycolate phosphatase: F751_3144.
3. Glycolate + Oxygen <=> Glyoxylate + Hydrogen peroxide (R00475, EC 1.1.3.15). Catalysed by (S)-2-hydroxy-acid oxidase: F751_1325.
4. Hydrogen peroxide <=> Oxygen. 2 Hydrogen peroxide <=> Oxygen + 2 H2O (R00009, EC 1.11.1.6). Catalysed by catalase: F751_6920.
5. From the product of step 3: Glyoxylate + L-Glutamate <=> 2-Oxoglutarate + Glycine. Glycine + 2-Oxoglutarate <=> Glyoxylate + L-Glutamate (R00372, EC 2.6.1.4, 2.6.1.44). Catalysed by alanine-glyoxylate transaminase / (R)-3-amino-2-methylpropionate-pyruvate transaminase: F751_4530; alanine-glyoxylate transaminase / serine-glyoxylate transaminase / serine-pyruvate transaminase: F751_0692, F751_4754; glutamate--glyoxylate aminotransferase: F751_3918.
- Alternative to step 5: Glyoxylate => Glycine. L-Alanine + Glyoxylate <=> Pyruvate + Glycine (R00369, EC 2.6.1.44). Catalysed by alanine-glyoxylate transaminase / (R)-3-amino-2-methylpropionate-pyruvate transaminase: F751_4530; alanine-glyoxylate transaminase / serine-glyoxylate transaminase / serine-pyruvate transaminase: F751_0692, F751_4754; glutamate--glyoxylate aminotransferase: F751_3918.
6. Glycine <=> L-Serine. 5,10-Methylenetetrahydrofolate + Glycine + H2O <=> Tetrahydrofolate + L-Serine (R00945, EC 2.1.2.1). Catalysed by glycine hydroxymethyltransferase: F751_1892, F751_4739, F751_5333.
7. L-Serine + Glyoxylate <=> Hydroxypyruvate + Glycine (R00588, EC 2.6.1.45). Catalysed by alanine-glyoxylate transaminase / serine-glyoxylate transaminase / serine-pyruvate transaminase: F751_0692, F751_4754.
8. Hydroxypyruvate <=> D-Glycerate. D-Glycerate + NAD+ <=> Hydroxypyruvate + NADH + H+ (R01388, EC 1.1.1.29). Catalysed by glycerate dehydrogenase: F751_4756. Alternatively: D-Glycerate + NADP+ <=> Hydroxypyruvate + NADPH + H+ (R01392, EC 1.1.1.79). Catalysed by glyoxylate/succinic semialdehyde reductase: F751_5526.
9. D-Glycerate <=> 3-Phospho-D-glycerate. ATP + D-Glycerate <=> ADP + 3-Phospho-D-glycerate (R01514, EC 2.7.1.31). Catalysed by D-glycerate 3-kinase: F751_6935.
10. From the product of step 7: Glycine <=> Ammonia. Glycine + Tetrahydrofolate + NAD+ <=> 5,10-Methylenetetrahydrofolate + Ammonia + CO2 + NADH + H+ (R01221, EC 1.4.1.27). Catalysed by glycine cleavage system P protein (glycine dehydrogenase): F751_2544; dihydrolipoyl dehydrogenase: F751_2610, F751_3854; glycine cleavage system T protein (aminomethyltransferase): F751_6818; glycine cleavage system H protein: F751_7012.

Valine/isoleucine biosynthesis, pyruvate => valine / 2-oxobutanoate => isoleucine (module M00019, complete in this genome)
1. Pyruvate <=> (S)-2-Acetolactate. (S)-2-Acetolactate + CO2 <=> 2 Pyruvate (R00226, EC 2.2.1.6). Catalysed by acetolactate synthase I/II/III large subunit: F751_3521; acetolactate synthase I/III small subunit: F751_2739.
2. (S)-2-Acetolactate <=> 3-Hydroxy-3-methyl-2-oxobutanoic acid (R05071, EC 1.1.1.86). Catalysed by ketol-acid reductoisomerase: F751_0932.
3. 3-Hydroxy-3-methyl-2-oxobutanoic acid <=> (R)-2,3-Dihydroxy-3-methylbutanoate. (R)-2,3-Dihydroxy-3-methylbutanoate + NADP+ <=> 3-Hydroxy-3-methyl-2-oxobutanoic acid + NADPH + H+ (R04440, EC 1.1.1.86). Catalysed by ketol-acid reductoisomerase: F751_0932.
- Alternative to steps 2-3: (S)-2-Acetolactate => (R)-2,3-Dihydroxy-3-methylbutanoate. (R)-2,3-Dihydroxy-3-methylbutanoate + NADP+ <=> (S)-2-Acetolactate + NADPH + H+ (R04439, EC 1.1.1.86). Catalysed by ketol-acid reductoisomerase: F751_0932.
4. (R)-2,3-Dihydroxy-3-methylbutanoate <=> 3-Methyl-2-oxobutanoic acid. (R)-2,3-Dihydroxy-3-methylbutanoate <=> 3-Methyl-2-oxobutanoic acid + H2O (R04441, EC 4.2.1.9). Catalysed by dihydroxy-acid dehydratase: F751_1286.
5. 3-Methyl-2-oxobutanoic acid <=> L-Valine. L-Valine + 2-Oxoglutarate <=> 3-Methyl-2-oxobutanoic acid + L-Glutamate (R01214, EC 2.6.1.42). Catalysed by branched-chain amino acid aminotransferase: F751_2820, F751_4588.
6. New starting compound: 2-Oxobutanoate <=> (S)-2-Aceto-2-hydroxybutanoate. Pyruvate + 2-Oxobutanoate <=> (S)-2-Aceto-2-hydroxybutanoate + CO2 (R08648, EC 2.2.1.6). Catalysed by acetolactate synthase I/II/III large subunit: F751_3521; acetolactate synthase I/III small subunit: F751_2739.
7. (S)-2-Aceto-2-hydroxybutanoate <=> (R)-3-Hydroxy-3-methyl-2-oxopentanoate (R05069, EC 1.1.1.86). Catalysed by ketol-acid reductoisomerase: F751_0932.
8. (R)-3-Hydroxy-3-methyl-2-oxopentanoate <=> (R)-2,3-Dihydroxy-3-methylpentanoate. (R)-2,3-Dihydroxy-3-methylpentanoate + NADP+ <=> (R)-3-Hydroxy-3-methyl-2-oxopentanoate + NADPH + H+ (R05068, EC 1.1.1.86). Catalysed by ketol-acid reductoisomerase: F751_0932.
9. (R)-2,3-Dihydroxy-3-methylpentanoate <=> (S)-3-Methyl-2-oxopentanoic acid. (R)-2,3-Dihydroxy-3-methylpentanoate <=> (S)-3-Methyl-2-oxopentanoic acid + H2O (R05070, EC 4.2.1.9). Catalysed by dihydroxy-acid dehydratase: F751_1286.
10. (S)-3-Methyl-2-oxopentanoic acid <=> L-Isoleucine. L-Isoleucine + 2-Oxoglutarate <=> (S)-3-Methyl-2-oxopentanoic acid + L-Glutamate (R02199, EC 2.6.1.42). Catalysed by branched-chain amino acid aminotransferase: F751_2820, F751_4588.

Histidine biosynthesis, PRPP => histidine (module M00026, complete in this genome)
1. 5-Phospho-alpha-D-ribose 1-diphosphate <=> 1-(5-Phospho-D-ribosyl)-ATP. 1-(5-Phospho-D-ribosyl)-ATP + Diphosphate <=> ATP + 5-Phospho-alpha-D-ribose 1-diphosphate (R01071, EC 2.4.2.17). Catalysed by ATP phosphoribosyltransferase: F751_2173.
2. 1-(5-Phospho-D-ribosyl)-ATP <=> Phosphoribosyl-AMP. 1-(5-Phospho-D-ribosyl)-ATP + H2O <=> Phosphoribosyl-AMP + Diphosphate (R04035, EC 3.6.1.31). Catalysed by phosphoribosyl-AMP cyclohydrolase / phosphoribosyl-ATP pyrophosphohydrolase: F751_1150.
3. Phosphoribosyl-AMP <=> 5-(5-Phospho-D-ribosylaminoformimino)-1-(5-phosphoribosyl)-imidazole-4-carboxamide. Phosphoribosyl-AMP + H2O <=> 5-(5-Phospho-D-ribosylaminoformimino)-1-(5-phosphoribosyl)-imidazole-4-carboxamide (R04037, EC 3.5.4.19). Catalysed by phosphoribosyl-AMP cyclohydrolase / phosphoribosyl-ATP pyrophosphohydrolase: F751_1150.
4. 5-(5-Phospho-D-ribosylaminoformimino)-1-(5-phosphoribosyl)-imidazole-4-carboxamide <=> N-(5'-Phospho-D-1'-ribulosylformimino)-5-amino-1-(5''-phospho-D-ribosyl)-4-imidazolecarboxamide (R04640, EC 5.3.1.16). Catalysed by phosphoribosylformimino-5-aminoimidazole carboxamide ribotide isomerase: F751_0541.
5. N-(5'-Phospho-D-1'-ribulosylformimino)-5-amino-1-(5''-phospho-D-ribosyl)-4-imidazolecarboxamide <=> D-erythro-1-(Imidazol-4-yl)glycerol 3-phosphate. N-(5'-Phospho-D-1'-ribulosylformimino)-5-amino-1-(5''-phospho-D-ribosyl)-4-imidazolecarboxamide + L-Glutamine <=> D-erythro-1-(Imidazol-4-yl)glycerol 3-phosphate + 1-(5'-Phosphoribosyl)-5-amino-4-imidazolecarboxamide + L-Glutamate (R04558, EC 4.3.2.10). Catalysed by imidazole glycerol-phosphate synthase: F751_6318.
6. D-erythro-1-(Imidazol-4-yl)glycerol 3-phosphate <=> 3-(Imidazol-4-yl)-2-oxopropyl phosphate. D-erythro-1-(Imidazol-4-yl)glycerol 3-phosphate <=> 3-(Imidazol-4-yl)-2-oxopropyl phosphate + H2O (R03457, EC 4.2.1.19). Catalysed by imidazoleglycerol-phosphate dehydratase: F751_4629.
7. 3-(Imidazol-4-yl)-2-oxopropyl phosphate <=> L-Histidinol phosphate. L-Histidinol phosphate + 2-Oxoglutarate <=> 3-(Imidazol-4-yl)-2-oxopropyl phosphate + L-Glutamate (R03243, EC 2.6.1.9). Catalysed by histidinol-phosphate aminotransferase: F751_5293.
8. L-Histidinol phosphate <=> L-Histidinol. L-Histidinol phosphate + H2O <=> L-Histidinol + Orthophosphate (R03013, EC 3.1.3.15). Catalysed by inositol-phosphate phosphatase / L-galactose 1-phosphate phosphatase / histidinol-phosphatase: F751_5675.
9. L-Histidinol <=> L-Histidinal. L-Histidinol + NAD+ <=> L-Histidinal + NADH + H+ (R03012, EC 1.1.1.23). Catalysed by histidinol dehydrogenase: F751_3707.
10. L-Histidinal <=> L-Histidine. L-Histidinal + H2O + NAD+ <=> L-Histidine + NADH + H+ (R01163, EC 1.1.1.23). Catalysed by histidinol dehydrogenase: F751_3707.

Lysine biosynthesis, DAP aminotransferase pathway, aspartate => lysine (module M00527, complete in this genome)
1. L-Aspartate <=> 4-Phospho-L-aspartate. ATP + L-Aspartate <=> ADP + 4-Phospho-L-aspartate (R00480, EC 2.7.2.4). Catalysed by aspartate kinase: F751_2085; bifunctional aspartokinase / homoserine dehydrogenase 1: F751_0982.
2. 4-Phospho-L-aspartate <=> L-Aspartate 4-semialdehyde. L-Aspartate 4-semialdehyde + Orthophosphate + NADP+ <=> 4-Phospho-L-aspartate + NADPH + H+ (R02291, EC 1.2.1.11). Catalysed by aspartate-semialdehyde dehydrogenase: F751_3232.
3. L-Aspartate 4-semialdehyde <=> (2S,4S)-4-Hydroxy-2,3,4,5-tetrahydrodipicolinate. L-Aspartate 4-semialdehyde + Pyruvate <=> (2S,4S)-4-Hydroxy-2,3,4,5-tetrahydrodipicolinate + H2O (R10147, EC 4.3.3.7). Catalysed by 4-hydroxy-tetrahydrodipicolinate synthase: F751_6110.
4. (2S,4S)-4-Hydroxy-2,3,4,5-tetrahydrodipicolinate <=> 2,3,4,5-Tetrahydrodipicolinate. 2,3,4,5-Tetrahydrodipicolinate + NAD+ + H2O <=> (2S,4S)-4-Hydroxy-2,3,4,5-tetrahydrodipicolinate + NADH + H+ (R04198, EC 1.17.1.8). Catalysed by 4-hydroxy-tetrahydrodipicolinate reductase: F751_1450. Alternatively: 2,3,4,5-Tetrahydrodipicolinate + NADP+ + H2O <=> (2S,4S)-4-Hydroxy-2,3,4,5-tetrahydrodipicolinate + NADPH + H+ (R04199, EC 1.17.1.8). Catalysed by 4-hydroxy-tetrahydrodipicolinate reductase: F751_1450.
5. 2,3,4,5-Tetrahydrodipicolinate <=> LL-2,6-Diaminoheptanedioate. LL-2,6-Diaminoheptanedioate + 2-Oxoglutarate <=> 2,3,4,5-Tetrahydrodipicolinate + L-Glutamate + H2O (R07613, EC 2.6.1.83). Catalysed by LL-diaminopimelate aminotransferase: F751_2584.
6. LL-2,6-Diaminoheptanedioate <=> meso-2,6-Diaminoheptanedioate (R02735, EC 5.1.1.7). Catalysed by diaminopimelate epimerase: F751_4193.
7. meso-2,6-Diaminoheptanedioate <=> L-Lysine. meso-2,6-Diaminoheptanedioate <=> L-Lysine + CO2 (R00451, EC 4.1.1.20). Catalysed by diaminopimelate decarboxylase: F751_5678.

Shikimate pathway, phosphoenolpyruvate + erythrose-4P => chorismate (module M00022, complete in this genome)
1. Phosphoenolpyruvate + D-Erythrose 4-phosphate <=> 2-Dehydro-3-deoxy-D-arabino-heptonate 7-phosphate. Phosphoenolpyruvate + D-Erythrose 4-phosphate + H2O <=> 2-Dehydro-3-deoxy-D-arabino-heptonate 7-phosphate + Orthophosphate (R01826, EC 2.5.1.54). Catalysed by 3-deoxy-7-phosphoheptulonate synthase: F751_3477.
2. 2-Dehydro-3-deoxy-D-arabino-heptonate 7-phosphate <=> 3-Dehydroquinate. 2-Dehydro-3-deoxy-D-arabino-heptonate 7-phosphate <=> 3-Dehydroquinate + Orthophosphate (R03083, EC 4.2.3.4). Catalysed by 3-dehydroquinate synthase: F751_5849.
3. 3-Dehydroquinate <=> 3-Dehydroshikimate. 3-Dehydroquinate <=> 3-Dehydroshikimate + H2O (R03084, EC 4.2.1.10). Catalysed by 3-dehydroquinate dehydratase / shikimate dehydrogenase: F751_1782.
4. 3-Dehydroshikimate <=> Shikimate. Shikimate + NADP+ <=> 3-Dehydroshikimate + NADPH + H+ (R02413, EC 1.1.1.25). Catalysed by 3-dehydroquinate dehydratase / shikimate dehydrogenase: F751_1782.
5. Shikimate <=> Shikimate 3-phosphate. ATP + Shikimate <=> ADP + Shikimate 3-phosphate (R02412, EC 2.7.1.71). Catalysed by shikimate kinase: F751_0097.
6. Shikimate 3-phosphate <=> 5-O-(1-Carboxyvinyl)-3-phosphoshikimate. Phosphoenolpyruvate + Shikimate 3-phosphate <=> Orthophosphate + 5-O-(1-Carboxyvinyl)-3-phosphoshikimate (R03460, EC 2.5.1.19). Catalysed by 3-phosphoshikimate 1-carboxyvinyltransferase: F751_5083.
7. 5-O-(1-Carboxyvinyl)-3-phosphoshikimate <=> Chorismate. 5-O-(1-Carboxyvinyl)-3-phosphoshikimate <=> Chorismate + Orthophosphate (R01714, EC 4.2.3.5). Catalysed by chorismate synthase: F751_5302.

Threonine biosynthesis, aspartate => homoserine => threonine (module M00018, complete in this genome)
1. L-Aspartate <=> 4-Phospho-L-aspartate. Reaction R00480 (F751_2085, F751_0982), as in step 1 of module M00527.
2. 4-Phospho-L-aspartate <=> L-Aspartate 4-semialdehyde. Reaction R02291 (F751_3232), as in step 2 of module M00527.
3. L-Aspartate 4-semialdehyde <=> L-Homoserine. L-Homoserine + NAD+ <=> L-Aspartate 4-semialdehyde + NADH + H+ (R01773, EC 1.1.1.3). Catalysed by homoserine dehydrogenase: F751_4297; bifunctional aspartokinase / homoserine dehydrogenase 1: F751_0982. Alternatively: L-Homoserine + NADP+ <=> L-Aspartate 4-semialdehyde + NADPH + H+ (R01775, EC 1.1.1.3). Catalysed by homoserine dehydrogenase: F751_4297; bifunctional aspartokinase / homoserine dehydrogenase 1: F751_0982.
4. L-Homoserine <=> O-Phospho-L-homoserine. ATP + L-Homoserine <=> ADP + O-Phospho-L-homoserine (R01771, EC 2.7.1.39). Catalysed by homoserine kinase: F751_5187.
5. O-Phospho-L-homoserine <=> L-Threonine. O-Phospho-L-homoserine + H2O <=> L-Threonine + Orthophosphate (R01466, EC 4.2.3.1). Catalysed by threonine synthase: F751_5189.

Leucine biosynthesis, 2-oxoisovalerate => 2-oxoisocaproate (module M00432, complete in this genome)
1. 3-Methyl-2-oxobutanoic acid + Acetyl-CoA <=> alpha-Isopropylmalate. alpha-Isopropylmalate + CoA <=> Acetyl-CoA + 3-Methyl-2-oxobutanoic acid + H2O (R01213, EC 2.3.3.13). Catalysed by 2-isopropylmalate synthase: F751_5544.
2. alpha-Isopropylmalate <=> (2R,3S)-3-Isopropylmalate. alpha-Isopropylmalate <=> 2-Isopropylmaleate + H2O (R03968, EC 4.2.1.33). Catalysed by 3-isopropylmalate/(R)-2-methylmalate dehydratase large subunit: F751_3646; 3-isopropylmalate/(R)-2-methylmalate dehydratase small subunit: F751_2286. Then: (2R,3S)-3-Isopropylmalate <=> 2-Isopropylmaleate + H2O (R04001, EC 4.2.1.33). Catalysed by 3-isopropylmalate/(R)-2-methylmalate dehydratase large subunit: F751_3646; 3-isopropylmalate/(R)-2-methylmalate dehydratase small subunit: F751_2286.
3. (2R,3S)-3-Isopropylmalate => 4-Methyl-2-oxopentanoate. (2R,3S)-3-Isopropylmalate + NAD+ <=> (2S)-2-Isopropyl-3-oxosuccinate + NADH + H+ (R04426, EC 1.1.1.85). Catalysed by 3-isopropylmalate dehydrogenase: F751_5048. Then: 4-Methyl-2-oxopentanoate + CO2 <=> (2S)-2-Isopropyl-3-oxosuccinate (R01652). Non-enzymatic.

Lutein biosynthesis, plants, lycopene => lutein (module M01040, complete in this genome)
1. Lycopene <=> delta-Carotene (R06963, EC 5.5.1.18). Catalysed by lycopene epsilon-cyclase: F751_6574.
2. delta-Carotene <=> alpha-Carotene (R06962, EC 5.5.1.19). Catalysed by lycopene beta-cyclase: F751_1786.
3. alpha-Carotene <=> Zeinoxanthin. alpha-Carotene + 2 Reduced ferredoxin + H+ + Oxygen <=> Zeinoxanthin + 2 Oxidized ferredoxin + H2O (R07530, EC 1.14.15.24, 1.14.-.-). Catalysed by beta-carotene 3-hydroxylase: F751_1825; beta-ring hydroxylase: F751_2331.
4. Zeinoxanthin <=> Lutein. Zeinoxanthin + [Reduced NADPH---hemoprotein reductase] + Oxygen <=> Lutein + [Oxidized NADPH---hemoprotein reductase] + H2O (R07531, EC 1.14.14.158). Catalysed by carotenoid epsilon hydroxylase: F751_6907.

Xanthophyll cycle (module M01046, complete in this genome)
1. Violaxanthin <=> Antheraxanthin. Violaxanthin + Ascorbate <=> Antheraxanthin + Dehydroascorbate + H2O (R07178, EC 1.23.5.1). Catalysed by violaxanthin de-epoxidase: F751_1926.
2. Antheraxanthin <=> Zeaxanthin. Antheraxanthin + Ascorbate <=> Zeaxanthin + Dehydroascorbate + H2O (R07179, EC 1.23.5.1). Catalysed by violaxanthin de-epoxidase: F751_1926.
3. Zeaxanthin <=> Antheraxanthin. Zeaxanthin + 2 Reduced ferredoxin + 2 H+ + Oxygen <=> Antheraxanthin + 2 Oxidized ferredoxin + H2O (R06946, EC 1.14.15.21). Catalysed by zeaxanthin epoxidase: F751_2668.
4. Antheraxanthin <=> Violaxanthin. Antheraxanthin + 2 Reduced ferredoxin + 2 H+ + Oxygen <=> Violaxanthin + 2 Oxidized ferredoxin + H2O (R06947, EC 1.14.15.21). Catalysed by zeaxanthin epoxidase: F751_2668.

Zeaxanthin biosynthesis, lycopene => beta-carotene => zeaxanthin (module M01045, complete in this genome)
1. Lycopene <=> gamma-Carotene (R05341, EC 5.5.1.19). Catalysed by lycopene beta-cyclase: F751_1786.
2. gamma-Carotene <=> beta-Carotene (R03824, EC 5.5.1.19). Catalysed by lycopene beta-cyclase: F751_1786.
3. beta-Carotene <=> beta-Cryptoxanthin. beta-Carotene + 2 Reduced ferredoxin + H+ + Oxygen <=> beta-Cryptoxanthin + 2 Oxidized ferredoxin + H2O (R07558, EC 1.14.15.24, 1.14.-.-). Catalysed by beta-carotene 3-hydroxylase: F751_1825; beta-ring hydroxylase: F751_2331.
4. beta-Cryptoxanthin <=> Zeaxanthin. beta-Cryptoxanthin + 2 Reduced ferredoxin + H+ + Oxygen <=> Zeaxanthin + 2 Oxidized ferredoxin + H2O (R07559, EC 1.14.15.24, 1.14.-.-). Catalysed by beta-carotene 3-hydroxylase: F751_1825; beta-ring hydroxylase: F751_2331.

C10-C20 isoprenoid biosynthesis, bacteria (module M00364, complete in this genome)
1. Dimethylallyl diphosphate + Isopentenyl diphosphate <=> Geranyl diphosphate. Dimethylallyl diphosphate + Isopentenyl diphosphate <=> Diphosphate + Geranyl diphosphate (R01658, EC 2.5.1.1). Catalysed by geranylgeranyl diphosphate synthase, type II: F751_1472; geranyl diphosphate synthase: F751_4460.
2. Geranyl diphosphate + Isopentenyl diphosphate <=> trans,trans-Farnesyl diphosphate. Geranyl diphosphate + Isopentenyl diphosphate <=> Diphosphate + trans,trans-Farnesyl diphosphate (R02003, EC 2.5.1.10). Catalysed by geranylgeranyl diphosphate synthase, type II: F751_1472.
3. trans,trans-Farnesyl diphosphate + Isopentenyl diphosphate <=> Geranylgeranyl diphosphate. trans,trans-Farnesyl diphosphate + Isopentenyl diphosphate <=> Diphosphate + Geranylgeranyl diphosphate (R02061, EC 2.5.1.29). Catalysed by geranylgeranyl diphosphate synthase, type II: F751_1472.

Tyrosine biosynthesis, chorismate => arogenate => tyrosine (module M00040, complete in this genome)
1. Chorismate <=> Prephenate (R01715, EC 5.4.99.5). Catalysed by chorismate mutase: F751_0600.
2. Prephenate <=> L-Arogenate. Oxaloacetate + L-Arogenate <=> L-Aspartate + Prephenate (R01731, EC 2.6.1.78). Catalysed by bifunctional aspartate aminotransferase and glutamate/aspartate-prephenate aminotransferase: F751_2191.
3. L-Arogenate <=> L-Tyrosine. L-Arogenate + NADP+ <=> L-Tyrosine + CO2 + NADPH + H+ (R00733, EC 1.3.1.78). Catalysed by arogenate dehydrogenase (NADP+), plant: F751_6083.

Cysteine biosynthesis, serine => cysteine (module M00021, complete in this genome)
1. L-Serine <=> O-Acetyl-L-serine. L-Serine + Acetyl-CoA <=> O-Acetyl-L-serine + CoA (R00586, EC 2.3.1.30). Catalysed by serine O-acetyltransferase: F751_0702, F751_5827, F751_5828.
2. O-Acetyl-L-serine + Hydrogen sulfide <=> L-Cysteine. O-Acetyl-L-serine + Hydrogen sulfide <=> L-Cysteine + Acetate (R00897, EC 2.5.1.47). Catalysed by cysteine synthase: F751_0524, F751_1644, F751_3182, F751_4408.

Jasmonic acid biosynthesis (module M00113, partly present)
1. (9Z,12Z,15Z)-Octadecatrienoic acid <=> 13(S)-HPOT. Reaction R07869. No gene is listed for this step.
2. 13(S)-HPOT <=> (9Z,15Z)-(13S)-12,13-Epoxyoctadeca-9,11,15-trienoic acid. Reaction R07863. No gene is listed for this step.
3. (9Z,15Z)-(13S)-12,13-Epoxyoctadeca-9,11,15-trienoic acid <=> (9S,13S,15Z)-12-Oxophyto-10,15-dienoate. Reaction R03402. No gene is listed for this step.
4. (9S,13S,15Z)-12-Oxophyto-10,15-dienoate <=> (9S,13S,15Z)-12-Oxo-10,11-dihydrophyto-15-enoate. (9S,13S,15Z)-12-Oxo-10,11-dihydrophyto-15-enoate + NADP+ <=> (9S,13S,15Z)-12-Oxophyto-10,15-dienoate + NADPH + H+ (R03401, EC 1.3.1.42). Catalysed by 12-oxophytodienoic acid reductase: F751_1924.
5. (9S,13S,15Z)-12-Oxo-10,11-dihydrophyto-15-enoate <=> OPC8-CoA. Reaction R07887. No gene is listed for this step.
6. OPC8-CoA <=> trans-2-Enoyl-OPC8-CoA. OPC8-CoA + FAD <=> trans-2-Enoyl-OPC8-CoA + FADH2 (R07888, EC 1.3.3.6). Catalysed by acyl-CoA oxidase: F751_2601, F751_4377, F751_5463, F751_5728, F751_6492.
7. trans-2-Enoyl-OPC8-CoA <=> 3-Oxo-OPC8-CoA. 3-Hydroxy-OPC8-CoA <=> trans-2-Enoyl-OPC8-CoA + H2O (R07889, EC 4.2.1.17). Catalysed by enoyl-CoA hydratase/3-hydroxyacyl-CoA dehydrogenase: F751_2626. Alternatively: 3-Hydroxy-OPC8-CoA + NAD+ <=> 3-Oxo-OPC8-CoA + NADH + H+ (R07890, EC 1.1.1.211, 1.1.1.35). Catalysed by enoyl-CoA hydratase/3-hydroxyacyl-CoA dehydrogenase: F751_2626.
8. 3-Oxo-OPC8-CoA <=> OPC6-CoA. OPC6-CoA + Acetyl-CoA <=> CoA + 3-Oxo-OPC8-CoA (R07891, EC 2.3.1.16). Catalysed by acetyl-CoA acyltransferase 1: F751_5597.
9. OPC6-CoA <=> trans-2-Enoyl-OPC6-CoA. OPC6-CoA + FAD <=> trans-2-Enoyl-OPC6-CoA + FADH2 (R07892, EC 1.3.3.6). Catalysed by acyl-CoA oxidase: F751_2601, F751_4377, F751_5463, F751_5728, F751_6492.
10. trans-2-Enoyl-OPC6-CoA <=> 3-Oxo-OPC6-CoA. 3-Hydroxy-OPC6-CoA <=> trans-2-Enoyl-OPC6-CoA + H2O (R07893, EC 4.2.1.17). Catalysed by enoyl-CoA hydratase/3-hydroxyacyl-CoA dehydrogenase: F751_2626. Alternatively: 3-Hydroxy-OPC6-CoA + NAD+ <=> 3-Oxo-OPC6-CoA + NADH + H+ (R07894, EC 1.1.1.211, 1.1.1.35). Catalysed by enoyl-CoA hydratase/3-hydroxyacyl-CoA dehydrogenase: F751_2626.
11. 3-Oxo-OPC6-CoA <=> OPC4-CoA. OPC4-CoA + Acetyl-CoA <=> CoA + 3-Oxo-OPC6-CoA (R07895, EC 2.3.1.16). Catalysed by acetyl-CoA acyltransferase 1: F751_5597.
12. OPC4-CoA <=> trans-2-Enoyl-OPC4-CoA. OPC4-CoA + FAD <=> trans-2-Enoyl-OPC4-CoA + FADH2 (R07896, EC 1.3.3.6). Catalysed by acyl-CoA oxidase: F751_2601, F751_4377, F751_5463, F751_5728, F751_6492.
13. trans-2-Enoyl-OPC4-CoA <=> 3-Oxo-OPC4-CoA. 3-Hydroxy-OPC4-CoA <=> trans-2-Enoyl-OPC4-CoA + H2O (R07897, EC 4.2.1.17). Catalysed by enoyl-CoA hydratase/3-hydroxyacyl-CoA dehydrogenase: F751_2626. Alternatively: 3-Hydroxy-OPC4-CoA + NAD+ <=> 3-Oxo-OPC4-CoA + NADH + H+ (R07898, EC 1.1.1.211, 1.1.1.35). Catalysed by enoyl-CoA hydratase/3-hydroxyacyl-CoA dehydrogenase: F751_2626.
14. 3-Oxo-OPC4-CoA <=> (+)-7-Isojasmonic acid CoA. (+)-7-Isojasmonic acid CoA + Acetyl-CoA <=> CoA + 3-Oxo-OPC4-CoA (R07899, EC 2.3.1.16). Catalysed by acetyl-CoA acyltransferase 1: F751_5597.
15. (+)-7-Isojasmonic acid CoA => (+)-7-Isojasmonic acid. Reaction R07902. No gene is listed for this step.

Lycopene biosynthesis, geranylgeranyl-PP => lycopene (module M00097, partly present)
1. Geranylgeranyl diphosphate <=> Prephytoene diphosphate. Reaction R02065. No gene is listed for this step.
2. Prephytoene diphosphate <=> 15-cis-Phytoene. Reaction R04218. No gene is listed for this step.
3. 15-cis-Phytoene <=> 15,9'-dicis-Phytofluene. 15-cis-Phytoene + Plastoquinone <=> 15,9'-dicis-Phytofluene + Plastoquinol (R09653, EC 1.3.5.5). Catalysed by 15-cis-phytoene desaturase: F751_0480.
4. 15,9'-dicis-Phytofluene <=> 9,15,9'-tricis-zeta-Carotene. 15,9'-dicis-Phytofluene + Plastoquinone <=> 9,15,9'-tricis-zeta-Carotene + Plastoquinol (R09654, EC 1.3.5.5). Catalysed by 15-cis-phytoene desaturase: F751_0480.
5. 9,15,9'-tricis-zeta-Carotene <=> 9,9'-dicis-zeta-Carotene (R09655, EC 5.2.1.12). Catalysed by zeta-carotene isomerase: F751_1881.
6. 9,9'-dicis-zeta-Carotene <=> 7,9,9'-tricis-Neurosporene. 9,9'-dicis-zeta-Carotene + Quinone <=> 7,9,9'-tricis-Neurosporene + Hydroquinone (R09656, EC 1.3.5.6). Catalysed by zeta-carotene desaturase: F751_3908.
7. 7,9,9'-tricis-Neurosporene <=> 7,9,7',9'-tetracis-Lycopene. 7,9,9'-tricis-Neurosporene + Quinone <=> 7,9,7',9'-tetracis-Lycopene + Hydroquinone (R09658, EC 1.3.5.6). Catalysed by zeta-carotene desaturase: F751_3908.
8. 7,9,7',9'-tetracis-Lycopene <=> Lycopene (R07512, EC 5.2.1.13). Catalysed by prolycopene isomerase: F751_6063.
9. From the product of step 2: 15-cis-Phytoene <=> all-trans-Phytofluene. Reaction R09692. No gene is listed for this step.
10. all-trans-Phytofluene <=> all-trans-zeta-Carotene. all-trans-Phytofluene + Acceptor <=> all-trans-zeta-Carotene + Reduced acceptor (R04787, EC 1.3.5.5). Catalysed by 15-cis-phytoene desaturase: F751_0480.
11. all-trans-zeta-Carotene <=> all-trans-Neurosporene. all-trans-zeta-Carotene + Reduced acceptor + Oxygen <=> all-trans-Neurosporene + 2 H2O + Acceptor (R04798, EC 1.3.5.6). Catalysed by zeta-carotene desaturase: F751_3908.
12. all-trans-Neurosporene <=> Lycopene. all-trans-Neurosporene + Reduced acceptor + Oxygen <=> Lycopene + Acceptor + 2 H2O (R04800, EC 1.3.5.6). Catalysed by zeta-carotene desaturase: F751_3908.

Phylloquinone biosynthesis, chorismate (+ phytyl-PP) => phylloquinol (module M00932, partly present)
1. Chorismate <=> Isochorismate (R01717, EC 5.4.4.2). Catalysed by isochorismate synthase / 2-succinyl-5-enolpyruvyl-6-hydroxy-3-cyclohexene-1-carboxylate synthase / 2-succinyl-6-hydroxy-2,4-cyclohexadiene-1-carboxylate synthase / o-succinylbenzoate synthase: F751_1303.
2. Isochorismate <=> 2-Succinyl-5-enolpyruvyl-6-hydroxy-3-cyclohexene-1-carboxylate. Isochorismate + 2-Oxoglutarate <=> 2-Succinyl-5-enolpyruvyl-6-hydroxy-3-cyclohexene-1-carboxylate + CO2 (R08165, EC 2.2.1.9). Catalysed by isochorismate synthase / 2-succinyl-5-enolpyruvyl-6-hydroxy-3-cyclohexene-1-carboxylate synthase / 2-succinyl-6-hydroxy-2,4-cyclohexadiene-1-carboxylate synthase / o-succinylbenzoate synthase: F751_1303.
3. 2-Succinyl-5-enolpyruvyl-6-hydroxy-3-cyclohexene-1-carboxylate <=> (1R,6R)-6-Hydroxy-2-succinylcyclohexa-2,4-diene-1-carboxylate. 2-Succinyl-5-enolpyruvyl-6-hydroxy-3-cyclohexene-1-carboxylate <=> (1R,6R)-6-Hydroxy-2-succinylcyclohexa-2,4-diene-1-carboxylate + Pyruvate (R08166, EC 4.2.99.20). Catalysed by isochorismate synthase / 2-succinyl-5-enolpyruvyl-6-hydroxy-3-cyclohexene-1-carboxylate synthase / 2-succinyl-6-hydroxy-2,4-cyclohexadiene-1-carboxylate synthase / o-succinylbenzoate synthase: F751_1303.
4. (1R,6R)-6-Hydroxy-2-succinylcyclohexa-2,4-diene-1-carboxylate <=> 2-Succinylbenzoate. 2-Succinylbenzoate + H2O <=> (1R,6R)-6-Hydroxy-2-succinylcyclohexa-2,4-diene-1-carboxylate (R04031, EC 4.2.1.113). Catalysed by isochorismate synthase / 2-succinyl-5-enolpyruvyl-6-hydroxy-3-cyclohexene-1-carboxylate synthase / 2-succinyl-6-hydroxy-2,4-cyclohexadiene-1-carboxylate synthase / o-succinylbenzoate synthase: F751_1303.
5. 2-Succinylbenzoate <=> 2-Succinylbenzoyl-CoA. ATP + 2-Succinylbenzoate + CoA <=> AMP + Diphosphate + 2-Succinylbenzoyl-CoA (R04030, EC 6.2.1.26). Catalysed by o-succinylbenzoate---CoA ligase: F751_1526.
6. 2-Succinylbenzoyl-CoA <=> 1,4-Dihydroxy-2-naphthoyl-CoA. 2-Succinylbenzoyl-CoA <=> 1,4-Dihydroxy-2-naphthoyl-CoA + H2O (R07263, EC 4.1.3.36). Catalysed by naphthoate synthase: F751_1850.
7. 1,4-Dihydroxy-2-naphthoyl-CoA <=> 1,4-Dihydroxy-2-naphthoate. Reaction R07262. No gene is listed for this step.
8. 1,4-Dihydroxy-2-naphthoate => 2-Carboxy-1,4-naphthoquinone. Reaction R12254. No gene is listed for this step.
9. 2-Carboxy-1,4-naphthoquinone + Phytyl diphosphate <=> 2-Phytyl-1,4-naphthoquinone. Phytyl diphosphate + 2-Carboxy-1,4-naphthoquinone <=> 2-Phytyl-1,4-naphthoquinone + Diphosphate + CO2 (R12255, EC 2.5.1.130). Catalysed by 2-carboxy-1,4-naphthoquinone phytyltransferase: F751_5387.
10. 2-Phytyl-1,4-naphthoquinone <=> Demethylphylloquinol. 2-Phytyl-1,4-naphthoquinone + NADPH + H+ <=> Demethylphylloquinol + NADP+ (R11061, EC 1.6.5.12). Catalysed by demethylphylloquinone reductase: F751_3208.
11. Demethylphylloquinol <=> Phylloquinol. Demethylphylloquinol + S-Adenosyl-L-methionine <=> Phylloquinol + S-Adenosyl-L-homocysteine (R04994, EC 2.1.1.329). Catalysed by demethylphylloquinol methyltransferase: F751_2917.

Ascorbate biosynthesis, plants, fructose-6P => ascorbate (module M00114, partly present)
1. D-Fructose 6-phosphate <=> D-Mannose 6-phosphate. D-Mannose 6-phosphate <=> D-Fructose 6-phosphate (R00772, EC 5.3.1.8). Catalysed by mannose-6-phosphate isomerase: F751_1852.
2. D-Mannose 6-phosphate <=> D-Mannose 1-phosphate (R01818, EC 5.4.2.8). Catalysed by phosphomannomutase: F751_0865.
3. D-Mannose 1-phosphate <=> GDP-mannose. GTP + D-Mannose 1-phosphate <=> Diphosphate + GDP-mannose (R00885, EC 2.7.7.13). Catalysed by mannose-1-phosphate guanylyltransferase: F751_6622.
4. GDP-mannose <=> GDP-L-galactose (R00889, EC 5.1.3.18). Catalysed by GDP-D-mannose 3', 5'-epimerase: F751_1084.
5. GDP-L-galactose <=> beta-L-Galactose 1-phosphate. GDP-L-galactose + D-Mannose 1-phosphate <=> beta-L-Galactose 1-phosphate + GDP-mannose (R07678, EC 2.7.7.69). Catalysed by GDP-L-galactose phosphorylase: F751_3621.
6. beta-L-Galactose 1-phosphate <=> L-Galactose. beta-L-Galactose 1-phosphate + H2O <=> L-Galactose + Orthophosphate (R07674, EC 3.1.3.93). Catalysed by inositol-phosphate phosphatase / L-galactose 1-phosphate phosphatase / histidinol-phosphatase: F751_5675.
7. L-Galactose <=> L-Galactono-1,4-lactone. L-Galactose + NAD+ <=> L-Galactono-1,4-lactone + NADH + H+ (R07675, EC 1.1.1.316). Catalysed by L-galactose dehydrogenase: F751_2396.
8. L-Galactono-1,4-lactone <=> Ascorbate. L-Galactono-1,4-lactone + 2 Ferricytochrome c <=> Ascorbate + 2 Ferrocytochrome c + 2 H+ (R00640, EC 1.3.2.3). Catalysed by L-galactono-1,4-lactone dehydrogenase: F751_5711.

Heme biosynthesis, plants and bacteria, glutamate => heme (module M00121, partly present)
1. L-Glutamate <=> L-Glutamyl-tRNA(Glu). tRNA(Glu) + L-Glutamate + ATP <=> L-Glutamyl-tRNA(Glu) + Diphosphate + AMP (R05578, EC 6.1.1.17). Catalysed by glutamyl-tRNA synthetase: F751_1407, F751_4091.
2. L-Glutamyl-tRNA(Glu) <=> (S)-4-Amino-5-oxopentanoate. L-Glutamyl-tRNA(Glu) + NADPH + H+ <=> (S)-4-Amino-5-oxopentanoate + tRNA(Glu) + NADP+ (R04109, EC 1.2.1.70). Catalysed by glutamyl-tRNA reductase: F751_5527.
3. (S)-4-Amino-5-oxopentanoate <=> 5-Aminolevulinate. 5-Aminolevulinate <=> (S)-4-Amino-5-oxopentanoate (R02272, EC 5.4.3.8). Catalysed by glutamate-1-semialdehyde 2,1-aminomutase: F751_2870.
4. 5-Aminolevulinate <=> Porphobilinogen. Reaction R00036. No gene is listed for this step.
5. Porphobilinogen <=> Hydroxymethylbilane. 4 Porphobilinogen + H2O <=> Hydroxymethylbilane + 4 Ammonia (R00084, EC 2.5.1.61). Catalysed by hydroxymethylbilane synthase: F751_6019.
6. Hydroxymethylbilane <=> Uroporphyrinogen III. Reaction R03165. No gene is listed for this step.
7. Uroporphyrinogen III <=> Coproporphyrinogen III. Uroporphyrinogen III <=> Coproporphyrinogen III + 4 CO2 (R03197, EC 4.1.1.37). Catalysed by uroporphyrinogen decarboxylase: F751_1397, F751_6135.
8. Coproporphyrinogen III <=> Protoporphyrinogen IX. Coproporphyrinogen III + Oxygen <=> Protoporphyrinogen IX + 2 CO2 + 2 H2O (R03220, EC 1.3.3.3). Catalysed by coproporphyrinogen III oxidase: F751_1118.
9. Protoporphyrinogen IX <=> Protoporphyrin. Protoporphyrinogen IX + 3 Oxygen <=> Protoporphyrin + 3 Hydrogen peroxide (R03222, EC 1.3.3.4). Catalysed by protoporphyrinogen/coproporphyrinogen III oxidase: F751_6699.
10. Protoporphyrin <=> Heme. Protoporphyrin + Fe2+ <=> Heme + 2 H+ (R00310, EC 4.98.1.1). Catalysed by protoporphyrin/coproporphyrin ferrochelatase: F751_5416.
